AGORA2 Escherichia coli O104 H4 str 11 4632 C4: Pyrimidine synthesis
Organism: Escherichia coli O104 H4 str 11 4632 C4
23 reactions and 22 genes.

reaction | equation | compartment | EC | gene rule | PMID
CBPS: Carbamoyl-Phosphate Synthase (Glutamine-Hydrolysing) | 2 ATP + L-glutamine + H2O + Bicarbonate => 2 ADP + Carbamoyl phosphate + L-glutamate + 2 H+ + phosphate | cytosol | 6.3.5.5 | 1068620.3.5000_4.peg or 1068620.3.5001_1.peg | -
ASPCT: aspartate carbamoyltransferase | L-aspartate + Carbamoyl phosphate => N-Carbamoyl-L-aspartate + H+ + phosphate | cytosol | 2.1.3.2 | 1068620.3.4781_5.peg | -
DHORTS: Dihydroorotase | (S)-dihydroorotate + H2O <=> N-Carbamoyl-L-aspartate + H+ | cytosol | 3.5.2.3 | 1068620.3.1096_6.peg | -
CTPS2: CTP Synthase (Glutamine) | ATP + L-glutamine + H2O + UTP => ADP + CTP + L-glutamate + 2 H+ + phosphate | cytosol | 6.3.4.2 | 1068620.3.3050_19.peg | -
DHORD2: dihydoorotic acid dehydrogenase (quinone8) | (S)-dihydroorotate + Ubiquinone-8 => Orotate + Ubiquinol-8 | cytosol | 1.3.5.2 | 1068620.3.804_12.peg | -
OROTPT: Orotidine-5-phosphate pyrophosphate phosphoribosyltransferase | Orotate + 5-Phospho-alpha-D-ribose 1-diphosphate => Orotidine 5-phosphate + Diphosphate | cytosol | 2.4.2.10 | 1068620.3.4072_13.peg | -
OMPDC: Orotidine-5-Phosphate Decarboxylase | H+ + Orotidine 5-phosphate => CO2 + UMP | cytosol | 4.1.1.23 | 1068620.3.1366_14.peg | -
DHORD5: dihydroorotic acid (menaquinone-8) | (S)-dihydroorotate + Menaquinone 8 => Menaquinol 8 + Orotate | cytosol | 1.3.5.2 | 1068620.3.804_12.peg | -
URIK1: Uridine Kinase (ATP:Uridine) | ATP + Uridine => ADP + H+ + UMP | cytosol | 2.7.1.213, 2.7.1.48 | EUNG_RS14195 or WP_001295424.1 or (EUNG_RS10645 or WP_000808376.1) | -
URIK10: cytidine kinase (dCTP:Cytidine) | Cytidine + dCTP => CMP + dCDP + H+ | cytosol | 2.7.1.48 | EUNG_RS14195 or (EUNG_RS10645 or WP_000808376.1) | -
URIK11: cytidine kinase (dUTP:Cytidine) | Cytidine + dUTP => CMP + dUDP + H+ | cytosol | 2.7.1.48 | EUNG_RS14195 or (EUNG_RS10645 or WP_000808376.1) | -
URIK12: cytidine kinase (dATP:Cytidine) | Cytidine + dATP => CMP + dADP + H+ | cytosol | 2.7.1.48 | EUNG_RS14195 or (EUNG_RS10645 or WP_000808376.1) | -
URIK13: cytidine kinase (dGTP:Cytidine) | Cytidine + dGTP => CMP + dGDP + H+ | cytosol | 2.7.1.48 | EUNG_RS14195 or (EUNG_RS10645 or WP_000808376.1) | -
URIK14: cytidine kinase (dTTP:Cytidine) | Cytidine + dTTP => CMP + dTDP + H+ | cytosol | 2.7.1.48 | EUNG_RS14195 or (EUNG_RS10645 or WP_000808376.1) | -
URIK2: uridine kinase (GTP:Uridine) | GTP + Uridine => GDP + H+ + UMP | cytosol | 2.7.1.48 | EUNG_RS14195 or WP_001295424.1 or (WP_000808376.1 or EUNG_RS10645) | -
URIK3: uridine kinase (ITP:Uridine) | ITP(3-) + Uridine => H+ + IDP(3-) + UMP | cytosol | 2.7.1.48 | EUNG_RS14195 or WP_001295424.1 or (WP_000808376.1 or EUNG_RS10645) | -
URIK4: uridine kinase (UTP:Uridine) | Uridine + UTP => H+ + UDP + UMP | cytosol | 2.7.1.48 | EUNG_RS14195 or (EUNG_RS10645 or WP_000808376.1) | -
URIK5: uridine kinase (dCTP:Uridine) | dCTP + Uridine => dCDP + H+ + UMP | cytosol | 2.7.1.48 | EUNG_RS14195 or (WP_000808376.1 or EUNG_RS10645) | -
URIK6: uridine kinase (dUTP:Uridine) | dUTP + Uridine => dUDP + H+ + UMP | cytosol | 2.7.1.48 | EUNG_RS14195 or (WP_000808376.1 or EUNG_RS10645) | -
URIK7: uridine kinase (dATP:Uridine) | dATP + Uridine => dADP + H+ + UMP | cytosol | 2.7.1.48 | EUNG_RS14195 or (WP_000808376.1 or EUNG_RS10645) | -
URIK8: uridine kinase (dGTP:Uridine) | dGTP + Uridine => dGDP + H+ + UMP | cytosol | 2.7.1.48 | EUNG_RS14195 or (EUNG_RS10645 or WP_000808376.1) | -
URIK9: uridine kinase (dTTP:Uridine) | dTTP + Uridine => dTDP + H+ + UMP | cytosol | 2.7.1.48 | EUNG_RS14195 or (EUNG_RS10645 or WP_000808376.1) | -
YUMPS: yUMP synthetase | alpha-D-Ribose 5-phosphate + uracil <=> H2O + Pseudouridine 5-phosphate | cytosol | 4.2.1.70 | (EUNG_RS13035 and EUNG_RS08390) or (EUNG_RS01500 and (WP_000846343.1 or EUNG_RS19940) and EUNG_RS13635 and EUNG_RS18890 and EUNG_RS19695 and (WP_000079112.1 or EUNG_RS11575)) | -

Genes: 1068620.3.4781_5.peg, 1068620.3.5000_4.peg, 1068620.3.5001_1.peg, 1068620.3.3050_19.peg, 1068620.3.804_12.peg, 1068620.3.1096_6.peg, 1068620.3.1366_14.peg, 1068620.3.4072_13.peg, EUNG_RS14195, WP_001295424.1, EUNG_RS10645, WP_000808376.1, EUNG_RS13035, EUNG_RS08390, EUNG_RS01500, WP_000846343.1, EUNG_RS19940, EUNG_RS13635, EUNG_RS18890, EUNG_RS19695, WP_000079112.1, EUNG_RS11575